Carbon fixation pathways in prokaryotes - Chlamydia trachomatis F/SW4
KEGG pathway cfs00720
Organism: Chlamydia trachomatis F/SW4 (Prokaryotes > Bacteria > Chlamydiota > Chlamydia)
Genes are placed on KEGG's reference pathway by orthology. The organism may not use every step.
Class: Metabolism > Energy metabolism

Carbon fixation is an important pathway for autotrophs living in various environments. Plants and cyanobacteria fix CO2 as organic compounds using solar energy mainly by the reductive pentose phosphate cycle (also called Calvin cycle, Calvin-Benson cycle, or Calvin-Benson-Bassham cycle). There are, at least, five additional carbon fixation pathways known to exist in autotrophic bacteria and archaea, which differ in reducing compounds, energy source, and oxygen sensitivity of enzymes. (i) The reductive citric acid cycle (Arnon-Buchanan cycle) is found in microaerophiles and anaerobes, such as green sulfur bacteria. In one complete turn of this cycle, four molecules of CO2 are fixed by the enzymes that are sensitive to oxygen, resulting in the production of one molecule of oxaloacetate, which is itself an intermediate of the cycle. (ii) The reductive acetyl-CoA pathway (Wood-Ljungdahl pathway) is found in strictly anaerobic bacteria and archaea (Proteobacteria, Planctomycetes, Spirochaetes, and Euryarchaeota), some of which are methane-forming. A bifunctional enzyme, carbon monoxide dehydrogenase/acetyl-CoA synthase, catalyzes the reactions from CO2 to CO and from CO2 to a methyl group, and then to generate acetyl-CoA. (iii) The 3-hydroxypropionate bicycle is found in some green non-sulphur bacteria of the family Chloroflexaceae. In one complete turn of this bicycle, three molecules of bicarbonate are converted into one molecule of pyruvate. In addition, this bicycle provides the secondary benefit of useful intermediates for biosynthesis: acetyl-CoA, glyoxylate, and succinyl-CoA. (iv) The hydroxypropionate-hydroxybutyrate cycle is found in aerobic Crenarchaeota, Acidianus, Metallosphaera, and Sulfolobales. Some of the intermediates and the carboxylation reactions are the same as in the 3-hydroxypropionate bicycle. One complete turn of this cycle generates two molecules of acetyl-CoA, one of which is reutilized in the the cycle and the other is removed for cell material biosynthesis. (v) The dicarboxylate-hydroxybutyrate cycle was named after its intermediates: succinate (a kind of dicarboxylate) and hydroxybutyrate. This cycle has been found only in Ignicoccus hospitals, a strictly anaerobic hyperthermophilic archaea. Recent genome study suggests that this cycle may exist in Desulfurococcales (to which Ignicoccus belongs) and Thermoproteales (a taxon close to the origin of archaea). The first half of the cycle, from acetyl-CoA to succinate-CoA, corresponds to the reductive citric acid cycle and the latter half of the cycle, from succinate-CoA to two molecules of acetyl-CoA, corresponds to the hydroxypropionate-hydroxybutyrate cycle.

Reactions:
* Acetyl-CoA => Malonyl-CoA. ATP + Acetyl-CoA + HCO3- <=> ADP + Orthophosphate + Malonyl-CoA (R00742, EC 6.4.1.2). Catalysed by acetyl-CoA carboxylase, biotin carboxylase subunit: accC (FSW4_1251); acetyl-CoA carboxylase carboxyl transferase subunit alpha: accA (FSW4_2671); acetyl-CoA carboxylase carboxyl transferase subunit beta: accD (FSW4_2951); acetyl-CoA carboxylase biotin carboxyl carrier protein: accB (FSW4_1241).
* Fumarate <=> (S)-Malate. (S)-Malate <=> Fumarate + H2O (R01082, EC 4.2.1.2). Catalysed by fumarate hydratase, class II: fumC (FSW4_8711).
* Oxaloacetate => (S)-Malate. (S)-Malate + NAD+ <=> Oxaloacetate + NADH + H+ (R00342, EC 1.1.1.37). Catalysed by malate dehydrogenase: mdhC (FSW4_3811).
* Succinate => Succinyl-CoA. ATP + Succinate + CoA <=> ADP + Orthophosphate + Succinyl-CoA (R00405, EC 6.2.1.5). Catalysed by succinyl-CoA synthetase alpha subunit: sucD (FSW4_8371); succinyl-CoA synthetase beta subunit: sucC (FSW4_8361).
* 10-Formyltetrahydrofolate => 5,10-Methenyltetrahydrofolate. 5,10-Methenyltetrahydrofolate + H2O <=> 10-Formyltetrahydrofolate + H+ (R01655, EC 3.5.4.9). Catalysed by methylenetetrahydrofolate dehydrogenase (NADP+) / methenyltetrahydrofolate cyclohydrolase: folD (FSW4_0791).
* 5,10-Methenyltetrahydrofolate => 5,10-Methylenetetrahydrofolate. 5,10-Methylenetetrahydrofolate + NADP+ <=> 5,10-Methenyltetrahydrofolate + NADPH (R01220, EC 1.5.1.5). Catalysed by methylenetetrahydrofolate dehydrogenase (NADP+) / methenyltetrahydrofolate cyclohydrolase: folD.
